# Phenylalanine, tyrosine and tryptophan biosynthesis - Acinetobacter baumannii 1656-2
KEGG pathway abx00400
Organism: Acinetobacter baumannii 1656-2 (Prokaryotes > Bacteria > other Gammaproteobacteria > Acinetobacter)
The steps and any description are KEGG's general ones. This genome's genes are matched to them by orthology.
Class: Metabolism > Amino acid metabolism

[Shikimate pathway, phosphoenolpyruvate + erythrose-4P => chorismate (module M00022, complete in this genome)]
Step 1: Phosphoenolpyruvate + D-Erythrose 4-phosphate => 2-Dehydro-3-deoxy-D-arabino-heptonate 7-phosphate. Phosphoenolpyruvate + D-Erythrose 4-phosphate + H2O <=> 2-Dehydro-3-deoxy-D-arabino-heptonate 7-phosphate + Orthophosphate (R01826, EC 2.5.1.54). Catalysed by 3-deoxy-7-phosphoheptulonate synthase: ABK1_2150, ABK1_2485.
Step 2: 2-Dehydro-3-deoxy-D-arabino-heptonate 7-phosphate => 3-Dehydroquinate. 2-Dehydro-3-deoxy-D-arabino-heptonate 7-phosphate <=> 3-Dehydroquinate + Orthophosphate (R03083, EC 4.2.3.4). Catalysed by 3-dehydroquinate synthase: ABK1_3439.
Step 3: 3-Dehydroquinate <=> 3-Dehydroshikimate. 3-Dehydroquinate <=> 3-Dehydroshikimate + H2O (R03084, EC 4.2.1.10). Catalysed by 3-dehydroquinate dehydratase I: ABK1_2461; 3-dehydroquinate dehydratase II: ABK1_2599.
Step 4: 3-Dehydroshikimate <=> Shikimate. Shikimate + NADP+ <=> 3-Dehydroshikimate + NADPH + H+ (R02413, EC 1.1.1.25). Catalysed by shikimate dehydrogenase: ABK1_3358.
Step 5: Shikimate => Shikimate 3-phosphate. ATP + Shikimate <=> ADP + Shikimate 3-phosphate (R02412, EC 2.7.1.71). Catalysed by shikimate kinase: ABK1_3440.
Step 6: Shikimate 3-phosphate <=> 5-O-(1-Carboxyvinyl)-3-phosphoshikimate. Phosphoenolpyruvate + Shikimate 3-phosphate <=> Orthophosphate + 5-O-(1-Carboxyvinyl)-3-phosphoshikimate (R03460, EC 2.5.1.19). Catalysed by cyclohexadieny/prephenate dehydrogenase / 3-phosphoshikimate 1-carboxyvinyltransferase: ABK1_1213.
Step 7: 5-O-(1-Carboxyvinyl)-3-phosphoshikimate => Chorismate. 5-O-(1-Carboxyvinyl)-3-phosphoshikimate <=> Chorismate + Orthophosphate (R01714, EC 4.2.3.5). Catalysed by chorismate synthase: ABK1_2189.

[Tryptophan biosynthesis, chorismate => tryptophan (module M00023, complete in this genome)]
Step 1: Chorismate => Anthranilate. Chorismate + Ammonia <=> Anthranilate + Pyruvate + H2O (R00985, EC 4.1.3.27). Catalysed by anthranilate synthase component I: ABK1_0322; anthranilate synthase component II: ABK1_2669. Alternatively: Chorismate + L-Glutamine <=> Anthranilate + Pyruvate + L-Glutamate (R00986, EC 4.1.3.27). Catalysed by anthranilate synthase component I: ABK1_0322; anthranilate synthase component II: ABK1_2669.
Step 2: Anthranilate <=> N-(5-Phospho-D-ribosyl)anthranilate. N-(5-Phospho-D-ribosyl)anthranilate + Diphosphate <=> Anthranilate + 5-Phospho-alpha-D-ribose 1-diphosphate (R01073, EC 2.4.2.18). Catalysed by anthranilate phosphoribosyltransferase: ABK1_2672.
Step 3: N-(5-Phospho-D-ribosyl)anthranilate <=> 1-(2-Carboxyphenylamino)-1-deoxy-D-ribulose 5-phosphate (R03509, EC 5.3.1.24). Catalysed by phosphoribosylanthranilate isomerase: ABK1_3176.
Step 4: 1-(2-Carboxyphenylamino)-1-deoxy-D-ribulose 5-phosphate <=> Indoleglycerol phosphate. 1-(2-Carboxyphenylamino)-1-deoxy-D-ribulose 5-phosphate <=> Indoleglycerol phosphate + CO2 + H2O (R03508, EC 4.1.1.48). Catalysed by indole-3-glycerol phosphate synthase: ABK1_2673.
Step 5: Indoleglycerol phosphate <=> L-Tryptophan. L-Serine + Indoleglycerol phosphate <=> L-Tryptophan + D-Glyceraldehyde 3-phosphate + H2O (R02722, EC 4.2.1.20). Catalysed by tryptophan synthase alpha chain: ABK1_3170; tryptophan synthase beta chain: ABK1_3175, ABK1_2187.

[Phenylalanine biosynthesis, chorismate => phenylpyruvate => phenylalanine (module M00024, complete in this genome)]
Step 1: Chorismate <=> Prephenate (R01715, EC 5.4.99.5). Catalysed by chorismate mutase: ABK1_1450; chorismate mutase / prephenate dehydratase: ABK1_1212.
Step 2: Prephenate => Phenylpyruvate. Prephenate <=> Phenylpyruvate + H2O + CO2 (R01373, EC 4.2.1.51). Catalysed by chorismate mutase / prephenate dehydratase: ABK1_1212.
Step 3: Phenylpyruvate <=> L-Phenylalanine. L-Phenylalanine + 2-Oxoglutarate <=> Phenylpyruvate + L-Glutamate (R00694, EC 2.6.1.1, 2.6.1.57, 2.6.1.9). Catalysed by aspartate aminotransferase: ABK1_2840; histidinol-phosphate aminotransferase: ABK1_0670; aromatic-amino-acid transaminase: ABK1_0109.

[Tyrosine biosynthesis, chorismate => arogenate => tyrosine (module M00040, complete in this genome)]
Step 1: Chorismate <=> Prephenate. Reaction R01715 (ABK1_1450, ABK1_1212), as in step 1 of module M00024.
Step 2: Prephenate => L-Arogenate. Oxaloacetate + L-Arogenate <=> L-Aspartate + Prephenate (R01731, EC 2.6.1.57). Catalysed by aromatic-amino-acid transaminase: ABK1_0109.
Step 3: L-Arogenate => L-Tyrosine. L-Arogenate + NAD+ <=> L-Tyrosine + CO2 + NADH + H+ (R00732, EC 1.3.1.43). Catalysed by cyclohexadieny/prephenate dehydrogenase / 3-phosphoshikimate 1-carboxyvinyltransferase: ABK1_1213.

[Tyrosine biosynthesis, chorismate => HPP => tyrosine (module M00025, partly present)]
Step 1: Chorismate <=> Prephenate. Reaction R01715 (ABK1_1450, ABK1_1212), as in step 1 of module M00024.
Step 2: Prephenate <=> 3-(4-Hydroxyphenyl)pyruvate. Prephenate + NAD+ <=> 3-(4-Hydroxyphenyl)pyruvate + CO2 + NADH + H+ (R01728, EC 1.3.1.12). Catalysed by cyclohexadieny/prephenate dehydrogenase / 3-phosphoshikimate 1-carboxyvinyltransferase: ABK1_1213.
Step 3: 3-(4-Hydroxyphenyl)pyruvate <=> L-Tyrosine. L-Tyrosine + 2-Oxoglutarate <=> 3-(4-Hydroxyphenyl)pyruvate + L-Glutamate (R00734, EC 2.6.1.1, 2.6.1.57, 2.6.1.9). Catalysed by aspartate aminotransferase: ABK1_2840; histidinol-phosphate aminotransferase: ABK1_0670; aromatic-amino-acid transaminase: ABK1_0109.

[Further reactions]
  L-Arogenate => L-Phenylalanine. L-Arogenate <=> L-Phenylalanine + H2O + CO2 (R00691, EC 4.2.1.51). Catalysed by chorismate mutase / prephenate dehydratase: ABK1_1212.
  3-Dehydroshikimate => 3,4-Dihydroxybenzoate. 3-Dehydroshikimate <=> 3,4-Dihydroxybenzoate + H2O (R01627, EC 4.2.1.118). Catalysed by 3-dehydroshikimate dehydratase: ABK1_2460.
  Shikimate <=> 3-Dehydroshikimate. Shikimate + PQQ <=> 3-Dehydroshikimate + PQQH2 (R02415, EC 1.1.5.8). Catalysed by quinate dehydrogenase (quinone): ABK1_2458, ABK1_0725.
  Indoleglycerol phosphate <=> Indole. Indoleglycerol phosphate <=> Indole + D-Glyceraldehyde 3-phosphate (R02340, EC 4.2.1.20). Catalysed by tryptophan synthase alpha chain: ABK1_3170; tryptophan synthase beta chain: ABK1_3175, ABK1_2187.
  Indole => L-Tryptophan. L-Serine + Indole <=> L-Tryptophan + H2O (R00674, EC 4.2.1.20). Catalysed by tryptophan synthase alpha chain: ABK1_3170; tryptophan synthase beta chain: ABK1_3175, ABK1_2187.
  Quinate <=> 3-Dehydroquinate. Quinate + PQQ <=> PQQH2 + 3-Dehydroquinate (R01873, EC 1.1.5.8). Catalysed by quinate dehydrogenase (quinone): ABK1_2458, ABK1_0725.

[Modules complete in this genome]
  Shikimate pathway, phosphoenolpyruvate + erythrose-4P => chorismate (M00022)
  Tryptophan biosynthesis, chorismate => tryptophan (M00023)
  Phenylalanine biosynthesis, chorismate => phenylpyruvate => phenylalanine (M00024)
  Tyrosine biosynthesis, chorismate => arogenate => tyrosine (M00040)
